A KEGG organism pathway
Organism: Enterobacter hormaechei CAV1176 (Prokaryotes > Bacteria > Enterobacteria > Enterobacter)
The steps and any description are KEGG's general ones. This genome's genes are matched to them by orthology.

Reaction sequence 1:
1. ADP => dADP. dADP + Thioredoxin disulfide + H2O <=> Thioredoxin + ADP (R02017, EC 1.17.4.1). Catalysed by ribonucleoside-diphosphate reductase alpha chain: AB284_08330, AB284_10250; ribonucleoside-diphosphate reductase beta chain: AB284_08325, AB284_10245.
2. dADP <=> dATP. ATP + dADP <=> ADP + dATP (R01137, EC 2.7.4.6). Catalysed by nucleoside-diphosphate kinase: AB284_09205.
3. New starting compound: GDP => dGDP. dGDP + Thioredoxin disulfide + H2O <=> GDP + Thioredoxin (R02019, EC 1.17.4.1). Catalysed by ribonucleoside-diphosphate reductase alpha chain: AB284_08330, AB284_10250; ribonucleoside-diphosphate reductase beta chain: AB284_08325, AB284_10245.
4. dGDP <=> dGTP. ATP + dGDP <=> ADP + dGTP (R01857, EC 2.7.4.6). Catalysed by nucleoside-diphosphate kinase: AB284_09205.
5. New starting compound: CDP => dCDP. dCDP + Thioredoxin disulfide + H2O <=> Thioredoxin + CDP (R02024, EC 1.17.4.1). Catalysed by ribonucleoside-diphosphate reductase alpha chain: AB284_08330, AB284_10250; ribonucleoside-diphosphate reductase beta chain: AB284_08325, AB284_10245.
6. dCDP <=> dCTP. ATP + dCDP <=> ADP + dCTP (R02326, EC 2.7.4.6). Catalysed by nucleoside-diphosphate kinase: AB284_09205.
7. New starting compound: UDP <=> dUDP. dUDP + Thioredoxin disulfide + H2O <=> Thioredoxin + UDP (R02018, EC 1.17.4.1). Catalysed by ribonucleoside-diphosphate reductase alpha chain: AB284_08330, AB284_10250; ribonucleoside-diphosphate reductase beta chain: AB284_08325, AB284_10245.
8. dUDP <=> dUTP. ATP + dUDP <=> ADP + dUTP (R02331, EC 2.7.4.6). Catalysed by nucleoside-diphosphate kinase: AB284_09205.

Reaction sequence 2:
1. UDP <=> dUDP. Reaction R02018 (AB284_08330, AB284_10250, AB284_08325, AB284_10245), as in step 7 of reaction sequence 1.
2. dUDP <=> dUTP. Reaction R02331 (AB284_09205), as in step 8 of reaction sequence 1.
3. dUTP => dUMP. dUTP + H2O <=> dUMP + Diphosphate (R02100, EC 3.6.1.23). Catalysed by dUTP diphosphatase: AB284_01465.
4. dUMP => dTMP. dUMP + 5,10-Methylenetetrahydrofolate <=> Dihydrofolate + dTMP (R02101, EC 2.1.1.45). Catalysed by thymidylate synthase: AB284_07650.
5. dTMP => dTDP. ATP + dTMP <=> ADP + dTDP (R02094, EC 2.7.4.9). Catalysed by dTMP kinase: AB284_16695.
6. dTDP <=> dTTP. ATP + dTDP <=> ADP + dTTP (R02093, EC 2.7.4.6). Catalysed by nucleoside-diphosphate kinase: AB284_09205.

Reaction sequence 3:
1. IMP => Xanthosine 5'-phosphate. IMP + NAD+ + H2O <=> Xanthosine 5'-phosphate + NADH + H+ (R01130, EC 1.1.1.205). Catalysed by IMP dehydrogenase: AB284_09275.
2. Xanthosine 5'-phosphate => GMP. ATP + Xanthosine 5'-phosphate + Ammonia <=> AMP + Diphosphate + GMP (R01230, EC 6.3.5.2). Catalysed by GMP synthase (glutamine-hydrolysing): guaA (AB284_09280). Alternatively: ATP + Xanthosine 5'-phosphate + L-Glutamine + H2O <=> AMP + Diphosphate + GMP + L-Glutamate (R01231, EC 6.3.5.2). Catalysed by GMP synthase (glutamine-hydrolysing): guaA.
3. GMP <=> GDP. ATP + GMP <=> ADP + GDP (R00332, EC 2.7.4.8). Catalysed by guanylate kinase: gmk (AB284_01535).
4. GDP <=> GTP. ATP + GDP <=> ADP + GTP (R00330, EC 2.7.4.6). Catalysed by nucleoside-diphosphate kinase: AB284_09205.

Reaction sequence 4:
1. UMP <=> UDP. ATP + UMP <=> ADP + UDP (R00158, EC 2.7.4.22). Catalysed by uridylate kinase: AB284_20880.
2. UDP <=> UTP. ATP + UDP <=> ADP + UTP (R00156, EC 2.7.4.6). Catalysed by nucleoside-diphosphate kinase: AB284_09205.
3. UTP => CTP. ATP + UTP + Ammonia <=> ADP + Orthophosphate + CTP (R00571, EC 6.3.4.2). Catalysed by CTP synthase: pyrG (AB284_07850). Alternatively: ATP + UTP + L-Glutamine + H2O <=> ADP + Orthophosphate + CTP + L-Glutamate (R00573, EC 6.3.4.2). Catalysed by CTP synthase: pyrG.
4. CTP <=> CDP. ATP + CDP <=> ADP + CTP (R00570, EC 2.7.4.6). Catalysed by nucleoside-diphosphate kinase: AB284_09205.

Reaction sequence 5:
1. IMP => N6-(1,2-Dicarboxyethyl)-AMP. GTP + IMP + L-Aspartate <=> GDP + Orthophosphate + N6-(1,2-Dicarboxyethyl)-AMP (R01135, EC 6.3.4.4). Catalysed by adenylosuccinate synthase: AB284_22950.
2. N6-(1,2-Dicarboxyethyl)-AMP => AMP. N6-(1,2-Dicarboxyethyl)-AMP <=> Fumarate + AMP (R01083, EC 4.3.2.2). Catalysed by adenylosuccinate lyase: AB284_16525.
3. AMP <=> ADP. ATP + AMP <=> 2 ADP (R00127, EC 2.7.4.3). Catalysed by adenylate kinase: adk (AB284_19730).
4. ADP <=> ATP. ATP + NDP <=> ADP + Nucleoside triphosphate (R00331, EC 2.7.4.6). Catalysed by nucleoside-diphosphate kinase: AB284_09205.

Reaction sequence 6 (genes listed for only part of it):
1. AMP => IMP. Reaction R00181. No gene is listed for this step.
2. IMP => Inosine. IMP + H2O <=> Inosine + Orthophosphate (R01126, EC 3.1.3.5, 3.1.3.-). Catalysed by 5'-nucleotidase: AB284_18775; 5'/3'-nucleotidase: surE (AB284_07965); 5'-nucleotidase / UDP-sugar diphosphatase: ushA (AB284_19705); GMP/IMP 5'-nucleotidase: AB284_03855.
3. From the substrate of step 1: AMP => Adenosine. AMP + H2O <=> Adenosine + Orthophosphate (R00183, EC 3.1.3.5). Catalysed by 5'-nucleotidase: AB284_18775; 5'/3'-nucleotidase: surE; 5'-nucleotidase / UDP-sugar diphosphatase: ushA.
4. Adenosine => Inosine. Adenosine + H2O <=> Inosine + Ammonia (R01560, EC 3.5.4.4). Catalysed by adenosine deaminase: AB284_15315; purine-nucleoside/S-methyl-5'-thioadenosine phosphorylase / adenosine deaminase: AB284_08720.
5. Inosine <=> Hypoxanthine. Inosine + Orthophosphate <=> Hypoxanthine + alpha-D-Ribose 1-phosphate (R01863, EC 2.4.2.1). Catalysed by purine-nucleoside phosphorylase: deoD (AB284_21765); purine-nucleoside/S-methyl-5'-thioadenosine phosphorylase / adenosine deaminase: AB284_08720; purine/pyrimidine-nucleoside phosphorylase: AB284_20270.
6. Hypoxanthine => Xanthine. Reaction R01768 or R01769. No gene is listed for this step.
7. Xanthine => Urate. Reaction R02103 or R02107. No gene is listed for this step.

Reaction sequence 7 (genes listed for only part of it):
1. GMP => Guanosine. GMP + H2O <=> Guanosine + Orthophosphate (R01227, EC 3.1.3.5, 3.1.3.-). Catalysed by 5'-nucleotidase: AB284_18775; 5'/3'-nucleotidase: surE; 5'-nucleotidase / UDP-sugar diphosphatase: ushA; GMP/IMP 5'-nucleotidase: AB284_03855.
2. Guanosine <=> Guanine. Guanosine + Orthophosphate <=> Guanine + alpha-D-Ribose 1-phosphate (R02147, EC 2.4.2.1). Catalysed by purine-nucleoside phosphorylase: deoD; purine-nucleoside/S-methyl-5'-thioadenosine phosphorylase / adenosine deaminase: AB284_08720; purine/pyrimidine-nucleoside phosphorylase: AB284_20270.
3. Guanine => Xanthine. Reaction R01676. No gene is listed for this step.
4. Xanthine => Urate. Reaction R02103 or R02107. No gene is listed for this step.

Further reactions:
- AMP => Adenine. AMP + H2O <=> Adenine + D-Ribose 5-phosphate (R00182, EC 3.2.2.4). Catalysed by AMP nucleosidase: AB284_11140; pyrimidine/purine-5'-nucleotide nucleosidase: AB284_07775.
- Adenine <=> AMP. AMP + Diphosphate <=> Adenine + 5-Phospho-alpha-D-ribose 1-diphosphate (R00190, EC 2.4.2.7). Catalysed by adenine phosphoribosyltransferase: AB284_19755.
- Hypoxanthine => IMP. IMP + Diphosphate <=> Hypoxanthine + 5-Phospho-alpha-D-ribose 1-diphosphate (R01132, EC 2.4.2.8). Catalysed by hypoxanthine phosphoribosyltransferase: AB284_21115.
- GMP => IMP. IMP + Ammonia + NADP+ <=> GMP + NADPH + H+ (R01134, EC 1.7.1.7). Catalysed by GMP reductase: AB284_21235.
- dGTP => Deoxyguanosine. dGTP + H2O <=> Deoxyguanosine + Triphosphate (R01856, EC 3.1.5.1). Catalysed by dGTPase: dgt (AB284_20925).
- dGMP => Deoxyguanosine. dGMP + H2O <=> Deoxyguanosine + Orthophosphate (R01968, EC 3.1.3.5, 3.1.3.89). Catalysed by 5'-nucleotidase: AB284_18775; 5'/3'-nucleotidase: surE; 5'-nucleotidase: AB284_23795; 5'-deoxynucleotidase: AB284_10050; 5'-nucleotidase / UDP-sugar diphosphatase: ushA.
- Deoxyguanosine <=> Guanine. Deoxyguanosine + Orthophosphate <=> Guanine + 2-Deoxy-D-ribose 1-phosphate (R01969, EC 2.4.2.1). Catalysed by purine-nucleoside phosphorylase: deoD.
- Guanine => GMP. GMP + Diphosphate <=> Guanine + 5-Phospho-alpha-D-ribose 1-diphosphate (R01229, EC 2.4.2.22, 2.4.2.8). Catalysed by hypoxanthine phosphoribosyltransferase: AB284_21115; xanthine phosphoribosyltransferase: AB284_20540.
- dGMP <=> dGDP. ATP + dGMP <=> ADP + dGDP (R02090, EC 2.7.4.8). Catalysed by guanylate kinase: gmk.
- CMP => Cytosine. CMP + H2O <=> Cytosine + D-Ribose 5-phosphate (R00510, EC 3.2.2.10). Catalysed by pyrimidine/purine-5'-nucleotide nucleosidase: AB284_07775.
- Cytosine => Uracil. Cytosine + H2O <=> Uracil + Ammonia (R00974, EC 3.5.4.1). Catalysed by cytosine/creatinine deaminase: AB284_05215.
- Uracil => UMP. UMP + Diphosphate <=> Uracil + 5-Phospho-alpha-D-ribose 1-diphosphate (R00966, EC 2.4.2.9). Catalysed by uracil phosphoribosyltransferase: upp (AB284_09365).
- UMP => Uridine. UMP + H2O <=> Uridine + Orthophosphate (R00963, EC 3.1.3.5, 3.1.3.-). Catalysed by 5'-nucleotidase: AB284_18775; 5'/3'-nucleotidase: surE; pyrimidine 5'-nucleotidase: AB284_21820; 5'-nucleotidase / UDP-sugar diphosphatase: ushA.
- Uridine => UMP. ATP + Uridine <=> ADP + UMP (R00964, EC 2.7.1.48). Catalysed by uridine kinase: AB284_10850.
- UMP => Uracil. UMP + H2O <=> Uracil + D-Ribose 5-phosphate (R12955, EC 3.2.2.10). Catalysed by pyrimidine/purine-5'-nucleotide nucleosidase: AB284_07775.
- Uridine => UMP. GTP + Uridine <=> GDP + UMP (R00968, EC 2.7.1.48). Catalysed by uridine kinase: AB284_10850.
- Uridine => Uracil. Uridine + H2O <=> Uracil + D-Ribose (R01080, EC 3.2.2.3, 3.2.2.8). Catalysed by pyrimidine-specific ribonucleoside hydrolase: rihA (AB284_18875).
- Uridine <=> Uracil. Uridine + Orthophosphate <=> Uracil + alpha-D-Ribose 1-phosphate (R01876, EC 2.4.2.2, 2.4.2.3). Catalysed by uridine phosphorylase: AB284_01075; purine/pyrimidine-nucleoside phosphorylase: AB284_20270.
- CMP => Cytidine. CMP + H2O <=> Cytidine + Orthophosphate (R00511, EC 3.1.3.5, 3.1.3.-). Catalysed by 5'-nucleotidase: AB284_18775; 5'/3'-nucleotidase: surE; pyrimidine 5'-nucleotidase: AB284_21820; 5'-nucleotidase / UDP-sugar diphosphatase: ushA.
- Cytidine => CMP. ATP + Cytidine <=> ADP + CMP (R00513, EC 2.7.1.48). Catalysed by uridine kinase: AB284_10850.
- CMP <=> CDP. ATP + CMP <=> ADP + CDP (R00512, EC 2.7.4.25). Catalysed by CMP/dCMP kinase: cmk (AB284_17485).
- Cytidine => CMP. GTP + Cytidine <=> GDP + CMP (R00517, EC 2.7.1.48). Catalysed by uridine kinase: AB284_10850.
- Cytidine => Uridine. Cytidine + H2O <=> Uridine + Ammonia (R01878, EC 3.5.4.5). Catalysed by cytidine deaminase: AB284_10525.
- Cytidine => Cytosine. Cytidine + H2O <=> Cytosine + D-Ribose (R02137, EC 3.2.2.8). Catalysed by pyrimidine-specific ribonucleoside hydrolase: rihA.
- Cytidine <=> Cytosine. Cytidine + Orthophosphate <=> Cytosine + alpha-D-Ribose 1-phosphate (R02296, EC 2.4.2.2). Catalysed by purine/pyrimidine-nucleoside phosphorylase: AB284_20270.
- dCTP => dCMP. dCTP + H2O <=> dCMP + Diphosphate (R01668, EC 3.6.1.65). Catalysed by (d)CTP diphosphatase: AB284_16070.
- dUMP => dUDP. ATP + dUMP <=> ADP + dUDP (R02098, EC 2.7.4.9). Catalysed by dTMP kinase: AB284_16695.
- dUMP => Deoxyuridine. dUMP + H2O <=> Deoxyuridine + Orthophosphate (R02102, EC 3.1.3.5, 3.1.3.89, 3.1.3.-). Catalysed by 5'-nucleotidase: AB284_18775; 5'/3'-nucleotidase: surE; 5'-nucleotidase: AB284_23795; 5'-deoxynucleotidase: AB284_10050; pyrimidine 5'-nucleotidase: AB284_21820; 5'-nucleotidase / UDP-sugar diphosphatase: ushA.
- Deoxyuridine => dUMP. ATP + Deoxyuridine <=> ADP + dUMP (R02099, EC 2.7.1.21). Catalysed by thymidine kinase: AB284_12890.
- dCMP => Deoxycytidine. dCMP + H2O <=> Deoxycytidine + Orthophosphate (R01664, EC 3.1.3.5, 3.1.3.89, 3.1.3.-). Catalysed by 5'-nucleotidase: AB284_18775; 5'/3'-nucleotidase: surE; 5'-nucleotidase: AB284_23795; 5'-deoxynucleotidase: AB284_10050; pyrimidine 5'-nucleotidase: AB284_21820; 5'-nucleotidase / UDP-sugar diphosphatase: ushA.
- dCMP <=> dCDP. ATP + dCMP <=> ADP + dCDP (R01665, EC 2.7.4.25). Catalysed by CMP/dCMP kinase: cmk.
- Deoxycytidine => Deoxyuridine. Deoxycytidine + H2O <=> Deoxyuridine + Ammonia (R02485, EC 3.5.4.5). Catalysed by cytidine deaminase: AB284_10525.
- dCTP => dUTP. dCTP + H2O <=> dUTP + Ammonia (R02325, EC 3.5.4.13). Catalysed by dCTP deaminase: AB284_10855.
- dTMP => Thymidine. dTMP + H2O <=> Thymidine + Orthophosphate (R01569, EC 3.1.3.5, 3.1.3.89, 3.1.3.-). Catalysed by 5'-nucleotidase: AB284_18775; 5'/3'-nucleotidase: surE; 5'-nucleotidase: AB284_23795; 5'-deoxynucleotidase: AB284_10050; pyrimidine 5'-nucleotidase: AB284_21820; 5'-nucleotidase / UDP-sugar diphosphatase: ushA.
- Thymidine => dTMP. ATP + Thymidine <=> ADP + dTMP (R01567, EC 2.7.1.21). Catalysed by thymidine kinase: AB284_12890.
- dTMP => Thymine. dTMP + H2O <=> Thymine + 2-Deoxy-D-ribose 1-phosphate (R12956, EC 3.2.2.10). Catalysed by pyrimidine/purine-5'-nucleotide nucleosidase: AB284_07775.
- Thymidine <=> Thymine. Thymidine + Orthophosphate <=> Thymine + 2-Deoxy-D-ribose 1-phosphate (R01570, EC 2.4.2.2, 2.4.2.4). Catalysed by thymidine phosphorylase: AB284_21775; purine/pyrimidine-nucleoside phosphorylase: AB284_20270.
- dTTP => dTMP. dTTP + H2O <=> dTMP + Diphosphate (R11323, EC 3.6.1.9, 3.6.1.-). Catalysed by nucleoside triphosphate diphosphatase: mazG (AB284_07845); nucleoside triphosphate pyrophosphatase: AB284_05080.
- Inosine <=> IMP. ATP + Inosine <=> ADP + IMP (R01131, EC 2.7.1.73). Catalysed by inosine kinase: AB284_19720.
- Adenosine <=> Adenine. Adenosine + Orthophosphate <=> Adenine + alpha-D-Ribose 1-phosphate (R01561, EC 2.4.2.1). Catalysed by purine-nucleoside phosphorylase: deoD; purine-nucleoside/S-methyl-5'-thioadenosine phosphorylase / adenosine deaminase: AB284_08720; purine/pyrimidine-nucleoside phosphorylase: AB284_20270.
- Xanthine => Xanthosine 5'-phosphate. Xanthosine 5'-phosphate + Diphosphate <=> Xanthine + 5-Phospho-alpha-D-ribose 1-diphosphate (R02142, EC 2.4.2.22, 2.4.2.8). Catalysed by hypoxanthine phosphoribosyltransferase: AB284_21115; xanthine phosphoribosyltransferase: AB284_20540.
- Xanthosine 5'-phosphate => Xanthosine. Xanthosine 5'-phosphate + H2O <=> Xanthosine + Orthophosphate (R02719, EC 3.1.3.5). Catalysed by 5'-nucleotidase: AB284_18775; 5'/3'-nucleotidase: surE; 5'-nucleotidase / UDP-sugar diphosphatase: ushA.
- Xanthosine <=> Xanthine. Xanthosine + Orthophosphate <=> Xanthine + alpha-D-Ribose 1-phosphate (R02297, EC 2.4.2.1). Catalysed by purine-nucleoside phosphorylase: deoD; purine/pyrimidine-nucleoside phosphorylase: AB284_20270.
- ATP => AMP. ATP + H2O <=> AMP + Diphosphate (R00087, EC 3.6.1.9). Catalysed by nucleoside triphosphate diphosphatase: mazG.
- ATP => dATP. ATP + Formate <=> dATP + CO2 + H2O (R11634, EC 1.1.98.6). Catalysed by ribonucleoside-triphosphate reductase (formate): AB284_22595.
- GTP => GMP. GTP + H2O <=> GMP + Diphosphate (R00426, EC 3.6.1.9). Catalysed by nucleoside triphosphate diphosphatase: mazG.
- GTP => dGTP. GTP + Formate <=> dGTP + CO2 + H2O (R11633, EC 1.1.98.6). Catalysed by ribonucleoside-triphosphate reductase (formate): AB284_22595.
- UTP => UMP. UTP + H2O <=> UMP + Diphosphate (R00662, EC 3.6.1.9, 3.6.1.-). Catalysed by nucleoside triphosphate diphosphatase: mazG; nucleoside triphosphate pyrophosphatase: AB284_05080; UTP pyrophosphatase: AB284_05815.
- UTP => dUTP. UTP + Formate <=> dUTP + CO2 + H2O (R11635, EC 1.1.98.6). Catalysed by ribonucleoside-triphosphate reductase (formate): AB284_22595.
- CTP => CMP. CTP + H2O <=> CMP + Diphosphate (R00515, EC 3.6.1.65, 3.6.1.9, 3.6.1.-). Catalysed by nucleoside triphosphate diphosphatase: mazG; nucleoside triphosphate pyrophosphatase: AB284_05080; (d)CTP diphosphatase: AB284_16070.
- CTP => dCTP. CTP + Formate <=> dCTP + CO2 + H2O (R11636, EC 1.1.98.6). Catalysed by ribonucleoside-triphosphate reductase (formate): AB284_22595.
- Guanosine <=> GMP. ATP + Guanosine <=> ADP + GMP (R01228, EC 2.7.1.73). Catalysed by inosine kinase: AB284_19720.
- XTP => Xanthosine 5'-phosphate. XTP + H2O <=> Xanthosine 5'-phosphate + Diphosphate (R02720, EC 3.6.1.66). Catalysed by XTP/dITP diphosphohydrolase: AB284_07005.
- dIDP <=> dITP. ATP + dIDP <=> ADP + dITP (R03530, EC 2.7.4.6). Catalysed by nucleoside-diphosphate kinase: AB284_09205.
- dITP => 2'-Deoxyinosine 5'-phosphate. dITP + H2O <=> 2'-Deoxyinosine 5'-phosphate + Diphosphate (R03531, EC 3.6.1.66). Catalysed by XTP/dITP diphosphohydrolase: AB284_07005.
- 2'-Deoxyinosine 5'-phosphate => Deoxyinosine. 2'-Deoxyinosine 5'-phosphate + H2O <=> Deoxyinosine + Orthophosphate (R12958, EC 3.1.3.5, 3.1.3.89). Catalysed by 5'-nucleotidase: AB284_18775; 5'/3'-nucleotidase: surE; 5'-nucleotidase: AB284_23795; 5'-deoxynucleotidase: AB284_10050; 5'-nucleotidase / UDP-sugar diphosphatase: ushA.
- Deoxyinosine <=> Hypoxanthine. Deoxyinosine + Orthophosphate <=> Hypoxanthine + 2-Deoxy-D-ribose 1-phosphate (R02748, EC 2.4.2.1). Catalysed by purine-nucleoside phosphorylase: deoD.
- XTP => XDP. XTP + H2O <=> XDP + Orthophosphate (R12589, EC 3.6.1.73). Catalysed by inosine/xanthosine triphosphatase: yjjX (AB284_21710).
- ITP => IDP. ITP + H2O <=> IDP + Orthophosphate (R00719, EC 3.6.1.73). Catalysed by inosine/xanthosine triphosphatase: yjjX.
- IDP <=> ITP. ATP + IDP <=> ADP + ITP (R00722, EC 2.7.4.6). Catalysed by nucleoside-diphosphate kinase: AB284_09205.
- dAMP <=> dADP. ATP + dAMP <=> ADP + dADP (R01547, EC 2.7.4.3). Catalysed by adenylate kinase: adk.
- dAMP => Deoxyadenosine. dAMP + H2O <=> Deoxyadenosine + Orthophosphate (R02088, EC 3.1.3.5, 3.1.3.89). Catalysed by 5'-nucleotidase: AB284_18775; 5'/3'-nucleotidase: surE; 5'-nucleotidase: AB284_23795; 5'-deoxynucleotidase: AB284_10050; 5'-nucleotidase / UDP-sugar diphosphatase: ushA.
- Deoxyadenosine => Deoxyinosine. Deoxyadenosine + H2O <=> Deoxyinosine + Ammonia (R02556, EC 3.5.4.4). Catalysed by adenosine deaminase: AB284_15315.
- Deoxyadenosine <=> Adenine. Deoxyadenosine + Orthophosphate <=> Adenine + 2-Deoxy-D-ribose 1-phosphate (R02557, EC 2.4.2.1). Catalysed by purine-nucleoside phosphorylase: deoD.

This pathway is Nucleotide metabolism - Enterobacter hormaechei CAV1176.
KEGG pathway ehm01232
Class: Pathway map

Modules complete in this genome:
- Adenine ribonucleotide biosynthesis, IMP => ADP,ATP (M00049)
- Guanine ribonucleotide biosynthesis, IMP => GDP,GTP (M00050)
- Pyrimidine ribonucleotide biosynthesis, UMP => UDP/UTP,CDP/CTP (M00052)
- Deoxyribonucleotide biosynthesis, ADP/GDP/CDP/UDP => dATP/dGTP/dCTP/dUTP (M00053)
- Pyrimidine deoxyribonucleotide biosynthesis, UDP => dTTP (M00938)
